EMBL GEMs Acaricomes phytoseiuli DSM 14247: Cell Envelope Biosynthesis
Organism: Acaricomes phytoseiuli DSM 14247
105 reactions and 30 genes.
The model file names no subsystems; reactions are grouped by the subsystem or pathway that their identifiers have in BiGG, VMH, KEGG or MetaCyc, so a group may be only a fragment of its pathway.

1. 3-oxoacyl-[acyl-carrier-protein] reductase (n-C4:0) (3OAR40), EC 1.1.1.100
   Acetoacetyl-ACP + H+ + NADPH ⇌ (3R)-3-Hydroxyacyl-[acyl-carrier protein] + NADP+  (cytosol)
   Genes: WP_018134063.1 or WP_018134067.1 or WP_043568150.1 or WP_083906482.1

2. 3-hydroxyacyl-[acyl-carrier-protein] dehydratase (n-C4:0) (3HAD40), EC 4.2.1.58
   (3R)-3-Hydroxyacyl-[acyl-carrier protein] → But-2-enoyl-[acyl-carrier protein] + H2O  (cytosol)

3. Enoyl-[acyl-carrier-protein] reductase (NADH) (n-C4:0) (EAR40x), EC 2.3.1.-
   But-2-enoyl-[acyl-carrier protein] + H+ + NADH → Butyryl-ACP (n-C4:0ACP) + NAD+  (cytosol)

4. 3-oxoacyl-[acyl-carrier-protein] synthase (n-C6:0) (3OAS60), EC 2.3.1.86
   Butyryl-ACP (n-C4:0ACP) + H+ + Malonyl-[acyl-carrier protein] → 3-Oxohexanoyl-[acyl-carrier protein] + Acyl carrier protein + CO2  (cytosol)
   Genes: WP_018133862.1

5. 3-oxoacyl-[acyl-carrier-protein] reductase (n-C6:0) (3OAR60), EC 2.3.1.86
   3-Oxohexanoyl-[acyl-carrier protein] + H+ + NADPH ⇌ (R)-3-Hydroxyhexanoyl-[acyl-carrier protein] + NADP+  (cytosol)
   Genes: WP_018134063.1 or WP_018134067.1 or WP_043568150.1 or WP_083906482.1

6. 3-hydroxyacyl-[acyl-carrier-protein] dehydratase (n-C6:0) (3HAD60), EC 4.2.1.59
   (R)-3-Hydroxyhexanoyl-[acyl-carrier protein] → H2O + Trans-Hex-2-enoyl-[acyl-carrier protein]  (cytosol)

7. Enoyl-[acyl-carrier-protein] reductase (NADPH) (n-C6:0) (EAR60y), EC 2.3.1.86
   H+ + NADPH + Trans-Hex-2-enoyl-[acyl-carrier protein] → Hexanoyl-ACP (n-C6:0ACP) + NADP+  (cytosol)

8. 3-oxoacyl-[acyl-carrier-protein] synthase (n-C8:0) (3OAS80), EC 2.3.1.86
   H+ + Hexanoyl-ACP (n-C6:0ACP) + Malonyl-[acyl-carrier protein] → 3-Oxooctanoyl-[acyl-carrier protein] + Acyl carrier protein + CO2  (cytosol)
   Genes: WP_018133862.1

9. 3-oxoacyl-[acyl-carrier-protein] reductase (n-C8:0) (3OAR80), EC 2.3.1.86
   3-Oxooctanoyl-[acyl-carrier protein] + H+ + NADPH ⇌ (R)-3-Hydroxyoctanoyl-[acyl-carrier protein] + NADP+  (cytosol)
   Genes: WP_018134063.1 or WP_018134067.1 or WP_043568150.1 or WP_083906482.1

10. Acyl-[acyl-carrier-protein] synthetase (n-C14:0) (AACPS1), EC 6.2.1.20
   Acyl carrier protein + ATP + Tetradecanoate (n-C14:0) → AMP + Myristoyl-ACP (n-C14:0ACP) + Diphosphate  (cytosol)
   Genes: WP_018134653.1

11. 3-oxoacyl-[acyl-carrier-protein] synthase (n-C16:0) (3OAS160), EC 2.3.1.86
   H+ + Malonyl-[acyl-carrier protein] + Myristoyl-ACP (n-C14:0ACP) → 3-Oxohexadecanoyl-[acyl-carrier protein] + Acyl carrier protein + CO2  (cytosol)
   Genes: WP_018133862.1

12. 3-oxoacyl-[acyl-carrier-protein] reductase (n-C16:0) (3OAR160), EC 2.3.1.86
   3-Oxohexadecanoyl-[acyl-carrier protein] + H+ + NADPH ⇌ R-3-hydroxypalmitoyl-[acyl-carrier protein] + NADP+  (cytosol)
   Genes: WP_018134063.1 or WP_018134067.1 or WP_043568150.1 or WP_083906482.1

13. 3-hydroxyacyl-[acyl-carrier-protein] dehydratase (n-C16:0) (3HAD160), EC 4.2.1.59
   R-3-hydroxypalmitoyl-[acyl-carrier protein] → H2O + Trans-Hexadec-2-enoyl-[acyl-carrier protein]  (cytosol)

14. Enoyl-[acyl-carrier-protein] reductase (NADPH) (n-C16:0) (EAR160y), EC 1.3.1.10
   H+ + NADPH + Trans-Hexadec-2-enoyl-[acyl-carrier protein] → NADP+ + Palmitoyl-ACP (n-C16:0ACP)  (cytosol)

15. 3-oxoacyl-[acyl-carrier-protein] synthase (n-C18:0) (3OAS180), EC 2.3.1.41
   H+ + Malonyl-[acyl-carrier protein] + Palmitoyl-ACP (n-C16:0ACP) → 3-Oxooctadecanoyl-[acyl-carrier protein] + Acyl carrier protein + CO2  (cytosol)
   Genes: WP_018133862.1

16. 3-oxoacyl-[acyl-carrier-protein] reductase (n-C18:0) (3OAR180), EC 1.1.1.100
   3-Oxooctadecanoyl-[acyl-carrier protein] + H+ + NADPH ⇌ (R)-3-Hydroxyoctadecanoyl-[acyl-carrier protein] + NADP+  (cytosol)
   Genes: WP_018134063.1 or WP_018134067.1 or WP_043568150.1 or WP_083906482.1

17. 3-hydroxyacyl-[acyl-carrier-protein] dehydratase (n-C18:0) (3HAD180), EC 4.2.1.61
   (R)-3-Hydroxyoctadecanoyl-[acyl-carrier protein] → H2O + Trans-octadec-2-enoyl-[acyl-carrier protein]  (cytosol)

18. Enoyl-[acyl-carrier-protein] reductase (NADPH) (n-C18:0) (EAR180y), EC 1.3.1.10
   H+ + NADPH + Trans-octadec-2-enoyl-[acyl-carrier protein] → NADP+ + Octadecanoyl-ACP (n-C18:0ACP)  (cytosol)

19. Acyl-[acyl-carrier-protein] synthetase  (n-C14:1) (AACPS2), EC 6.2.1.20
   Acyl carrier protein + ATP + Tetradecenoate (n-C14:1) → AMP + Diphosphate + Cis-tetradec-7-enoyl-[acyl-carrier protein] (n-C14:1)  (cytosol)
   Genes: WP_018134653.1

20. 3-oxoacyl-[acyl-carrier-protein] synthase (n-C16:1) (3OAS161), EC 2.3.1.41
   H+ + Malonyl-[acyl-carrier protein] + Cis-tetradec-7-enoyl-[acyl-carrier protein] (n-C14:1) → 3-oxo-cis-palm-9-eoyl-[acyl-carrier protein] + Acyl carrier protein + CO2  (cytosol)
   Genes: WP_018133862.1

21. 3-oxoacyl-[acyl-carrier-protein] reductase (n-C16:1) (3OAR161), EC 1.1.1.100
   3-oxo-cis-palm-9-eoyl-[acyl-carrier protein] + H+ + NADPH → (R)-3-hydroxy-cis-palm-9-eoyl-[acyl-carrier protein] + NADP+  (cytosol)
   Genes: WP_018134063.1 or WP_018134067.1 or WP_043568150.1 or WP_083906482.1

22. 3-hydroxyacyl-[acyl-carrier-protein] dehydratase (n-C16:1) (3HAD161), EC 4.2.1.61
   (R)-3-hydroxy-cis-palm-9-eoyl-[acyl-carrier protein] → H2O + Trans-3-cis-9-palmitoleoyl-[acyl-carrier protein]  (cytosol)

23. Enoyl-[acyl-carrier-protein] reductase (NADH) (n-C16:1) (EAR161x), EC 1.3.1.9
   H+ + NADH + Trans-3-cis-9-palmitoleoyl-[acyl-carrier protein] → Cis-hexadec-9-enoyl-[acyl-carrier protein] (n-C16:1) + NAD+  (cytosol)

24. 3-oxoacyl-[acyl-carrier-protein] synthase (n-C18:1) (3OAS181), EC 2.3.1.179
   H+ + Cis-hexadec-9-enoyl-[acyl-carrier protein] (n-C16:1) + Malonyl-[acyl-carrier protein] → 3-oxo-cis-vacc-11-enoyl-[acyl-carrier protein] + Acyl carrier protein + CO2  (cytosol)
   Genes: WP_018133862.1

25. 3-oxoacyl-[acyl-carrier-protein] reductase (n-C18:1) (3OAR181), EC 1.1.1.100
   3-oxo-cis-vacc-11-enoyl-[acyl-carrier protein] + H+ + NADPH → (R)-3-hydroxy-cis-vacc-11-enoyl-[acyl-carrier protein] + NADP+  (cytosol)
   Genes: WP_018134063.1 or WP_018134067.1 or WP_043568150.1 or WP_083906482.1

26. 3-hydroxyacyl-[acyl-carrier-protein] dehydratase (n-C18:1) (3HAD181), EC 4.2.1.61
   (R)-3-hydroxy-cis-vacc-11-enoyl-[acyl-carrier protein] → H2O + Trans-3-cis-11-vacceoyl-[acyl-carrier protein]  (cytosol)

27. Enoyl-[acyl-carrier-protein] reductase (NADPH) (n-C18:1) (EAR181y), EC 1.3.1.10
   H+ + NADPH + Trans-3-cis-11-vacceoyl-[acyl-carrier protein] → NADP+ + Cis-octadec-11-enoyl-[acyl-carrier protein] (n-C18:1)  (cytosol)

28. Acyl-[acyl-carrier-protein] synthetase  (n-C16:0) (AACPS3), EC 6.2.1.20
   Acyl carrier protein + ATP + Hexadecanoate (n-C16:0) → AMP + Palmitoyl-ACP (n-C16:0ACP) + Diphosphate  (cytosol)
   Genes: WP_018134653.1

29. Acyl-[acyl-carrier-protein] synthetase  (n-C16:1) (AACPS4)
   Acyl carrier protein + ATP + Hexadecenoate (n-C16:1) → AMP + Cis-hexadec-9-enoyl-[acyl-carrier protein] (n-C16:1) + Diphosphate  (cytosol)
   Genes: WP_018134653.1

30. Fatty-acyl-ACP hydrolase (FA161ACPHi), EC 3.1.2.14
   H2O + Cis-hexadec-9-enoyl-[acyl-carrier protein] (n-C16:1) → Acyl carrier protein + H+ + Hexadecenoate (n-C16:1)  (cytosol)

31. Acyl-[acyl-carrier-protein] synthetase  (n-C18:1) (AACPS5)
   Acyl carrier protein + ATP + Octadecenoate (n-C18:1) → AMP + Cis-octadec-11-enoyl-[acyl-carrier protein] (n-C18:1) + Diphosphate  (cytosol)
   Genes: WP_018134653.1

32. Acyl-[acyl-carrier-protein] synthetase  (n-C18:0) (AACPS6), EC 6.2.1.20
   Acyl carrier protein + ATP + Octadecanoate (n-C18:0) → AMP + Octadecanoyl-ACP (n-C18:0ACP) + Diphosphate  (cytosol)
   Genes: WP_018134653.1

33. Acyl-[acyl-carrier-protein] synthetase  (n-C12:0) (AACPS7), EC 6.2.1.
   Acyl carrier protein + ATP + Dodecanoate (n-C12:0) → AMP + Dodecanoyl-ACP (n-C12:0ACP) + Diphosphate  (cytosol)
   Genes: WP_018134653.1

34. 3-oxoacyl-[acyl-carrier-protein] synthase (n-C14:0) (3OAS140), EC 2.3.1.86
   Dodecanoyl-ACP (n-C12:0ACP) + H+ + Malonyl-[acyl-carrier protein] → 3-Oxotetradecanoyl-[acyl-carrier protein] + Acyl carrier protein + CO2  (cytosol)
   Genes: WP_018133862.1

35. 3-oxoacyl-[acyl-carrier-protein] reductase (n-C14:0) (3OAR140), EC 2.3.1.86
   3-Oxotetradecanoyl-[acyl-carrier protein] + H+ + NADPH ⇌ (R)-3-Hydroxytetradecanoyl-[acyl-carrier protein] + NADP+  (cytosol)
   Genes: WP_018134063.1 or WP_018134067.1 or WP_043568150.1 or WP_083906482.1

36. Acyl-[acyl-carrier-protein] synthetase  (n-C10:0) (AACPS8), EC 6.2.1.20
   Acyl carrier protein + ATP + Decanoate (n-C10:0) → AMP + Decanoyl-ACP (n-C10:0ACP) + Diphosphate  (cytosol)
   Genes: WP_018134653.1

37. 3-oxoacyl-[acyl-carrier-protein] synthase (n-C12:0) (3OAS120), EC 2.3.1.86
   Decanoyl-ACP (n-C10:0ACP) + H+ + Malonyl-[acyl-carrier protein] → 3-Oxododecanoyl-[acyl-carrier protein] + Acyl carrier protein + CO2  (cytosol)
   Genes: WP_018133862.1

38. 3-oxoacyl-[acyl-carrier-protein] reductase (n-C12:0) (3OAR120), EC 2.3.1.86
   3-Oxododecanoyl-[acyl-carrier protein] + H+ + NADPH ⇌ (R)-3-Hydroxydodecanoyl-[acyl-carrier protein] + NADP+  (cytosol)
   Genes: WP_018134063.1 or WP_018134067.1 or WP_043568150.1 or WP_083906482.1

39. Acyl-[acyl-carrier-protein] synthetase  (n-C8:0) (AACPS9), EC 6.2.1.
   Acyl carrier protein + ATP + Octanoate (n-C8:0) → AMP + Octanoyl-ACP (n-C8:0ACP) + Diphosphate  (cytosol)
   Genes: WP_018134653.1

40. 3-oxoacyl-[acyl-carrier-protein] synthase (n-C10:0) (3OAS100), EC 2.3.1.86
   H+ + Malonyl-[acyl-carrier protein] + Octanoyl-ACP (n-C8:0ACP) → 3-Oxodecanoyl-[acyl-carrier protein] + Acyl carrier protein + CO2  (cytosol)
   Genes: WP_018133862.1

41. 3-oxoacyl-[acyl-carrier-protein] reductase (n-C10:0) (3OAR100), EC 2.3.1.86
   3-Oxodecanoyl-[acyl-carrier protein] + H+ + NADPH ⇌ (R)-3-Hydroxydecanoyl-[acyl-carrier protein] + NADP+  (cytosol)
   Genes: WP_018134063.1 or WP_018134067.1 or WP_043568150.1 or WP_083906482.1

42. 3-hydroxyacyl-[acyl-carrier-protein] dehydratase (n-C10:0) (3HAD100), EC 4.2.1.59
   (R)-3-Hydroxydecanoyl-[acyl-carrier protein] → H2O + Trans-Dec-2-enoyl-[acyl-carrier protein]  (cytosol)

43. Trans-2-decenoyl-ACP isomerase (T2DECAI)
   Trans-Dec-2-enoyl-[acyl-carrier protein] ⇌ Cis-dec-3-enoyl-[acyl-carrier protein] (n-C10:1)  (cytosol)

44. 3-oxoacyl-[acyl-carrier-protein] synthase (n-C12:1) (3OAS121), EC 2.3.1.41
   Cis-dec-3-enoyl-[acyl-carrier protein] (n-C10:1) + H+ + Malonyl-[acyl-carrier protein] → 3-oxo-cis-dodec-5-enoyl-[acyl-carrier protein] + Acyl carrier protein + CO2  (cytosol)
   Genes: WP_018133862.1

45. 3-oxoacyl-[acyl-carrier-protein] reductase (n-C12:1) (3OAR121), EC 1.1.1.100
   3-oxo-cis-dodec-5-enoyl-[acyl-carrier protein] + H+ + NADPH → (R)-3-hydroxy-cis-dodec-5-enoyl-[acyl-carrier protein] + NADP+  (cytosol)
   Genes: WP_018134063.1 or WP_018134067.1 or WP_043568150.1 or WP_083906482.1

46. 3-hydroxyacyl-[acyl-carrier-protein] dehydratase (n-C12:1) (3HAD121), EC 4.2.1.61
   (R)-3-hydroxy-cis-dodec-5-enoyl-[acyl-carrier protein] → H2O + Trans-3-cis-5-dodecenoyl-[acyl-carrier protein]  (cytosol)

47. Enoyl-[acyl-carrier-protein] reductase (NADH) (n-C12:1) (EAR121x), EC 1.3.1.9
   H+ + NADH + Trans-3-cis-5-dodecenoyl-[acyl-carrier protein] → Cis-dodec-5-enoyl-[acyl-carrier protein] (n-C12:1) + NAD+  (cytosol)

48. 3-oxoacyl-[acyl-carrier-protein] synthase (n-C14:1) (3OAS141), EC 2.3.1.41
   Cis-dodec-5-enoyl-[acyl-carrier protein] (n-C12:1) + H+ + Malonyl-[acyl-carrier protein] → 3-oxo-cis-myristol-7-eoyl-[acyl-carrier protein] + Acyl carrier protein + CO2  (cytosol)
   Genes: WP_018133862.1

49. 3-oxoacyl-[acyl-carrier-protein] reductase (n-C14:1) (3OAR141), EC 1.1.1.100
   3-oxo-cis-myristol-7-eoyl-[acyl-carrier protein] + H+ + NADPH → (R)-3-hydroxy-cis-myristol-7-eoyl-[acyl-carrier protein] + NADP+  (cytosol)
   Genes: WP_018134063.1 or WP_018134067.1 or WP_043568150.1 or WP_083906482.1

50. 3-hydroxyacyl-[acyl-carrier-protein] dehydratase (n-C14:1) (3HAD141), EC 4.2.1.61
   (R)-3-hydroxy-cis-myristol-7-eoyl-[acyl-carrier protein] → H2O + Trans-3-cis-7-myristoleoyl-[acyl-carrier protein]  (cytosol)

51. Enoyl-[acyl-carrier-protein] reductase (NADPH) (n-C14:1) (EAR141y), EC 1.3.1.10
   H+ + NADPH + Trans-3-cis-7-myristoleoyl-[acyl-carrier protein] → NADP+ + Cis-tetradec-7-enoyl-[acyl-carrier protein] (n-C14:1)  (cytosol)

52. Fatty-acyl-ACP hydrolase (FA141ACPHi), EC 3.1.2.14
   H2O + Cis-tetradec-7-enoyl-[acyl-carrier protein] (n-C14:1) → Acyl carrier protein + H+ + Tetradecenoate (n-C14:1)  (cytosol)

53. D-alanine-D-alanine ligase (reversible) (ALAALAr), EC 6.3.2.4
   2 D-Alanine + ATP ⇌ ADP + D-Alanyl-D-alanine + H+ + Phosphate  (cytosol)
   Genes: WP_018134724.1

54. UDP-N-acetylmuramoyl-L-alanyl-D-glutamyl-meso-2,6-diaminopimeloyl-D-alanyl-D-alanine synthetase (UGMDDS), EC 6.3.2.10
   D-Alanyl-D-alanine + ATP + UDP-N-acetylmuramoyl-L-alanyl-D-gamma-glutamyl-meso-2,6-diaminopimelate → ADP + H+ + Phosphate + UDP-N-acetylmuramoyl-L-alanyl-D-glutamyl-meso-2,6-diaminopimeloyl-D-alanyl-D-alanine  (cytosol)
   Genes: WP_018134671.1

55. Phospho-N-acetylmuramoyl-pentapeptide-transferase (meso-2,6-diaminopimelate) (PAPPT3), EC 2.7.8.13
   Undecaprenyl phosphate + UDP-N-acetylmuramoyl-L-alanyl-D-glutamyl-meso-2,6-diaminopimeloyl-D-alanyl-D-alanine → Undecaprenyl-diphospho-N-acetylmuramoyl-L-alanyl-D-glutamyl-meso-2,6-diaminopimeloyl-D-alanyl-D-alanine + UMP  (cytosol)
   Genes: WP_018134672.1

56. UDP-N-acetylglucosamine-N-acetylmuramyl-(pentapeptide)pyrophosphoryl-undecaprenol N-acetylglucosamine transferase (UAGPT3), EC 2.4.1.227
   UDP-N-acetyl-D-glucosamine + Undecaprenyl-diphospho-N-acetylmuramoyl-L-alanyl-D-glutamyl-meso-2,6-diaminopimeloyl-D-alanyl-D-alanine → H+ + Undecaprenyl-diphospho-N-acetylmuramoyl-(N-acetylglucosamine)-L-ala-D-glu-meso-2,6-diaminopimeloyl-D-ala-D-ala + UDP  (cytosol)
   Genes: WP_018134675.1

57. Fatty-acid-CoA thioesterase (decanoate) (FACOAE100), EC 3.1.2.2
   Decanoyl-CoA (n-C10:0CoA) + H2O → CoA + Decanoate (n-C10:0) + H+  (cytosol)
   Genes: WP_018135838.1

58. Fatty-acid-CoA ligase (dodecanoate transport via vectoral Co-A coupling) (FACOAL120t2pp)
   ATP [cytosol] + CoA [cytosol] + Dodecanoate (n-C12:0) [periplasm] + H+ [periplasm] → AMP [cytosol] + Dodecanoyl-CoA (n-C12:0CoA) [cytosol] + H+ [cytosol] + Diphosphate [cytosol]
   Genes: WP_018134653.1

59. Fatty-acid-CoA thioesterase (dodecanoate) (FACOAE120), EC 3.1.2.2
   Dodecanoyl-CoA (n-C12:0CoA) + H2O → CoA + Dodecanoate (n-C12:0) + H+  (cytosol)
   Genes: WP_018135838.1

60. Fatty-acid-CoA ligase (tetradecanoate transport via vectoral Co-A coupling) (FACOAL140t2pp)
   ATP [cytosol] + CoA [cytosol] + H+ [periplasm] + Tetradecanoate (n-C14:0) [periplasm] → AMP [cytosol] + H+ [cytosol] + Diphosphate [cytosol] + Tetradecanoyl-CoA (n-C14:0CoA) [cytosol]
   Genes: WP_018134653.1

61. Fatty-acid-CoA thioesterase (tetradecanoate) (FACOAE140), EC 3.1.2.2
   H2O + Tetradecanoyl-CoA (n-C14:0CoA) → CoA + H+ + Tetradecanoate (n-C14:0)  (cytosol)
   Genes: WP_018135838.1

62. Fatty-acid-CoA ligase (tetradecenoate transport via vectoral Co-A coupling) (FACOAL141t2pp)
   ATP [cytosol] + CoA [cytosol] + H+ [periplasm] + Tetradecenoate (n-C14:1) [periplasm] → AMP [cytosol] + H+ [cytosol] + Diphosphate [cytosol] + Tetradecenoyl-CoA (n-C14:1CoA) [cytosol]
   Genes: WP_018134653.1

63. Fatty-acid-CoA thioesterase (tetradecenoate) (FACOAE141)
   H2O + Tetradecenoyl-CoA (n-C14:1CoA) → CoA + H+ + Tetradecenoate (n-C14:1)  (cytosol)
   Genes: WP_018135838.1

64. Fatty-acid-CoA ligase (hexadecanoate transport via vectoral Co-A coupling) (FACOAL160t2pp)
   ATP [cytosol] + CoA [cytosol] + H+ [periplasm] + Hexadecanoate (n-C16:0) [periplasm] → AMP [cytosol] + H+ [cytosol] + Palmitoyl-CoA (n-C16:0CoA) [cytosol] + Diphosphate [cytosol]
   Genes: WP_018134653.1

65. Fatty-acid-CoA thioesterase (hexadecanoate) (FACOAE160), EC 3.1.2.22
   H2O + Palmitoyl-CoA (n-C16:0CoA) → CoA + H+ + Hexadecanoate (n-C16:0)  (cytosol)
   Genes: WP_018135838.1

66. Fatty-acid-CoA ligase (hexadecenoate transport via vectoral Co-A coupling) (FACOAL161t2pp)
   ATP [cytosol] + CoA [cytosol] + H+ [periplasm] + Hexadecenoate (n-C16:1) [periplasm] → AMP [cytosol] + H+ [cytosol] + Hexadecenoyl-CoA (n-C16:1CoA) [cytosol] + Diphosphate [cytosol]
   Genes: WP_018134653.1

67. Fatty-acid-CoA thioesterase (hexadecenoate) (FACOAE161)
   H2O + Hexadecenoyl-CoA (n-C16:1CoA) → CoA + H+ + Hexadecenoate (n-C16:1)  (cytosol)
   Genes: WP_018135838.1

68. Fatty-acid-CoA ligase (octadecanoate transport via vectoral Co-A coupling) (FACOAL180t2pp)
   ATP [cytosol] + CoA [cytosol] + H+ [periplasm] + Octadecanoate (n-C18:0) [periplasm] → AMP [cytosol] + H+ [cytosol] + Diphosphate [cytosol] + Stearoyl-CoA (n-C18:0CoA) [cytosol]
   Genes: WP_018134653.1

69. Fatty-acid-CoA thioesterase (octadecanoate) (FACOAE180), EC 3.1.2.2
   H2O + Stearoyl-CoA (n-C18:0CoA) → CoA + H+ + Octadecanoate (n-C18:0)  (cytosol)
   Genes: WP_018135838.1

70. Fatty-acid-CoA ligase (octadecenoate transport via vectoral Co-A coupling) (FACOAL181t2pp)
   ATP [cytosol] + CoA [cytosol] + H+ [periplasm] + Octadecenoate (n-C18:1) [periplasm] → AMP [cytosol] + H+ [cytosol] + Octadecenoyl-CoA (n-C18:1CoA) [cytosol] + Diphosphate [cytosol]
   Genes: WP_018134653.1

71. Fatty-acid-CoA thioesterase (octadecenoate) (FACOAE181)
   H2O + Octadecenoyl-CoA (n-C18:1CoA) → CoA + H+ + Octadecenoate (n-C18:1)  (cytosol)
   Genes: WP_018135838.1

72. Fatty-acid-CoA ligase (hexanoate transport via vectoral Co-A coupling) (FACOAL60t2pp)
   ATP [cytosol] + CoA [cytosol] + H+ [periplasm] + Hexanoate (n-C6:0) [periplasm] → AMP [cytosol] + H+ [cytosol] + Hexanoyl-CoA (n-C6:0CoA) [cytosol] + Diphosphate [cytosol]
   Genes: WP_018134653.1

73. Fatty-acid-CoA thioesterase (hexanoate) (FACOAE60)
   H2O + Hexanoyl-CoA (n-C6:0CoA) → CoA + H+ + Hexanoate (n-C6:0)  (cytosol)
   Genes: WP_018135838.1

74. Fatty-acid-CoA ligase (octanoate transport via vectoral Co-A coupling) (FACOAL80t2pp)
   ATP [cytosol] + CoA [cytosol] + H+ [periplasm] + Octanoate (n-C8:0) [periplasm] → AMP [cytosol] + H+ [cytosol] + Octanoyl-CoA (n-C8:0CoA) [cytosol] + Diphosphate [cytosol]
   Genes: WP_018134653.1

75. Fatty-acid-CoA thioesterase (octanoate) (FACOAE80)
   H2O + Octanoyl-CoA (n-C8:0CoA) → CoA + H+ + Octanoate (n-C8:0)  (cytosol)
   Genes: WP_018135838.1

76. Glucosamine-1-phosphate N-acetyltransferase (G1PACT), EC 2.3.1.157
   Acetyl-CoA + D-Glucosamine 1-phosphate → N-Acetyl-D-glucosamine 1-phosphate + CoA + H+  (cytosol)
   Genes: WP_018134888.1

77. UDP-N-acetylglucosamine diphosphorylase (UAGDP), EC 2.7.7.23
   N-Acetyl-D-glucosamine 1-phosphate + H+ + UTP → Diphosphate + UDP-N-acetyl-D-glucosamine  (cytosol)
   Genes: WP_018134888.1

78. UDP-N-acetylglucosamine 1-carboxyvinyltransferase (UAGCVT), EC 2.5.1.7
   Phosphoenolpyruvate + UDP-N-acetyl-D-glucosamine → Phosphate + UDP-N-acetyl-3-O-(1-carboxyvinyl)-D-glucosamine  (cytosol)
   Genes: WP_018135262.1 or WP_026174670.1

79. UDP-N-acetylenolpyruvoylglucosamine reductase (UAPGR), EC 1.3.1.98
   H+ + NADPH + UDP-N-acetyl-3-O-(1-carboxyvinyl)-D-glucosamine → NADP+ + UDP-N-acetylmuramate  (cytosol)
   Genes: WP_018134605.1

80. UDP-N-acetylmuramoyl-L-alanine synthetase (UAMAS), EC 6.3.2.8
   L-Alanine + ATP + UDP-N-acetylmuramate → ADP + H+ + Phosphate + UDP-N-acetylmuramoyl-L-alanine  (cytosol)
   Genes: WP_018134676.1

81. UDP-N-acetylmuramoyl-L-alanyl-D-glutamate synthetase (UAMAGS), EC 6.3.2.9
   ATP + D-Glutamate + UDP-N-acetylmuramoyl-L-alanine → ADP + H+ + Phosphate + UDP-N-acetylmuramoyl-L-alanyl-D-glutamate  (cytosol)
   Genes: WP_043568344.1

82. UDP-N-acetylmuramoyl-L-alanyl-D-glutamyl-meso-2,6-diaminopimelate synthetase (UAAGDS), EC 6.3.2.13
   Meso-2,6-Diaminoheptanedioate + ATP + UDP-N-acetylmuramoyl-L-alanyl-D-glutamate → ADP + H+ + Phosphate + UDP-N-acetylmuramoyl-L-alanyl-D-gamma-glutamyl-meso-2,6-diaminopimelate  (cytosol)
   Genes: WP_018134670.1

83. Alpha-D-glucose cytidylyltransferase (G1PCTYT), EC 2.7.7.33
   CTP + D-Glucose 1-phosphate + H+ ⇌ Diphosphate + CDP-glucose  (cytosol)

84. CDP glucose 4 6 dehydratase (CDPGLC46DH), EC 4.2.1.45
   CDP-glucose → H2O + CDP-4-dehydro-6-deoxy-D-glucose  (cytosol)

85. CDP 4 dehydro 6 deoxyglucose reductase (CDP4D6DGLCRx)
   H+ + NADH + CDP-4-dehydro-6-deoxy-D-glucose → H2O + NAD+ + CDP-4-dehydro-3-6-dideoxy-D-glucose  (cytosol)

86. CDP abequose synthase (CDPABEQS)
   H+ + NADH + CDP-4-dehydro-3-6-dideoxy-D-glucose → NAD+ + CDP-abequose  (cytosol)

87. Glucose-1-phosphate thymidylyltransferase (G1PTT), EC 2.7.7.24
   DTTP + D-Glucose 1-phosphate + H+ → DTDPglucose + Diphosphate  (cytosol)
   Genes: WP_018134210.1

88. DTDPglucose 4,6-dehydratase (TDPGDH), EC 4.2.1.46
   DTDPglucose → DTDP-4-dehydro-6-deoxy-D-glucose + H2O  (cytosol)
   Genes: WP_026174563.1

89. DTDP-4-dehydrorhamnose 3,5-epimerase (TDPDRE), EC 5.1.3.13
   DTDP-4-dehydro-6-deoxy-D-glucose → DTDP-4-dehydro-6-deoxy-L-mannose  (cytosol)

90. DTDP-4-dehydrorhamnose reductase (TDPDRR), EC 1.1.1.133
   DTDP-4-dehydro-6-deoxy-L-mannose + H+ + NADPH → DTDP-L-rhamnose + NADP+  (cytosol)

91. UTP-glucose-1-phosphate uridylyltransferase (irreversible) (GALUi), EC 2.7.7.9
   D-Glucose 1-phosphate + H+ + UTP → Diphosphate + UDPglucose  (cytosol)
   Genes: WP_026174555.1

92. UDPglucose 6-dehydrogenase (UDPGD), EC 1.1.1.22
   H2O + 2 NAD+ + UDPglucose → 3 H+ + 2 NADH + UDP-D-glucuronate  (cytosol)
   Genes: WP_026174697.1

93. Glutamine-fructose-6-phosphate transaminase (GF6PTA), EC 2.6.1.16
   D-Fructose 6-phosphate + L-Glutamine → D-Glucosamine 6-phosphate + L-Glutamate  (cytosol)
   Genes: WP_026174511.1 or WP_043568275.1

94. Phosphoglucosamine mutase (PGAMT), EC 5.4.2.10
   D-Glucosamine 1-phosphate ⇌ D-Glucosamine 6-phosphate  (cytosol)
   Genes: WP_018134079.1

95. Glutamate racemase (GLUR), EC 5.1.1.3
   D-Glutamate ⇌ L-Glutamate  (cytosol)
   Genes: WP_018135753.1

96. Mannose-1-phosphate guanylyltransferase (GDP) (MAN1PT2), EC 2.7.7.22
   GDP + H+ + D-Mannose 1-phosphate → GDP-D-mannose + Phosphate  (cytosol)
   Genes: WP_018134800.1

97. Myo-inositol 1-phosphatase (MI1PP), EC 3.1.3.25
   H2O + 1D-myo-Inositol 1-phosphate → Myo-Inositol + Phosphate  (cytosol)
   Genes: WP_018134361.1

98. Murein polymerizing transglycosylase (MPTGex)
   2 Undecaprenyl-diphospho-N-acetylmuramoyl-(N-acetylglucosamine)-L-ala-D-glu-meso-2,6-diaminopimeloyl-D-ala-D-ala → 2 H+ + Two linked disacharide pentapeptide murein units (uncrosslinked, middle of chain) + 2 Undecaprenyl diphosphate  (extracellular space)
   Genes: WP_018135122.1

99. Murein crosslinking transpeptidase 1A:(A2pm->D-ala) (periplasm) (MCTP1Aex)
   Two linked disacharide pentapeptide murein units (uncrosslinked, middle of chain) → D-Alanine + Two disacharide linked murein units, pentapeptide crosslinked tetrapeptide (A2pm->D-ala) (middle of chain)  (extracellular space)
   Genes: WP_018135122.1

100. Murein crosslinking transpeptidase 1B:(A2pm->A2pm) (periplasm) (MCTP1Bex)
   Two linked disacharide pentapeptide murein units (uncrosslinked, middle of chain) → D-Alanyl-D-alanine + Two disacharide linked murein units, pentapeptide corsslinked tripeptide (A2pm->A2pm) (middle of chain)  (extracellular space)
   Genes: WP_018135122.1

101. Murein polymerizing transglycosylase 2 (three linked units) (MPTG2ex)
   Two linked disacharide pentapeptide murein units (uncrosslinked, middle of chain) + Undecaprenyl-diphospho-N-acetylmuramoyl-(N-acetylglucosamine)-L-ala-D-glu-meso-2,6-diaminopimeloyl-D-ala-D-ala → H+ + Three linked disacharide pentapeptide murein units (uncrosslinked, middle of chain) + Undecaprenyl diphosphate  (extracellular space)
   Genes: WP_018135122.1

102. Murein crosslinking transpeptidase 1A:(A2pm->D-ala) (periplasm) (MCTP2Aex)
   Three linked disacharide pentapeptide murein units (uncrosslinked, middle of chain) → 2 D-Alanine + Three disacharide linked murein units (pentapeptide crosslinked tetrapeptide (A2pm->D-ala) tetrapeptide corsslinked tetrapeptide (A2pm->D-ala)) (middle of chain)  (extracellular space)
   Genes: WP_018135122.1

103. O-antigen Acetyl-Transferase (OACT)
   Acetyl-CoA + Undecaprenyl diphosphate galactose-rhamnose-mannose-abequose → CoA + Undecaprenyl diphosphate galactose-rhamnose-mannose-abequose-acetyl  (cytosol)

104. Undecaprenyl-diphosphatase (UDCPDP)
   H2O + Undecaprenyl diphosphate → H+ + Phosphate + Undecaprenyl phosphate  (cytosol)
   Genes: WP_018135746.1

105. Undecaprenyl phosphate transport (external to cytoplasm) (UDCPPtexi)
   Undecaprenyl phosphate [extracellular space] → Undecaprenyl phosphate [cytosol]

Genes: WP_018134063.1, WP_018134067.1, WP_043568150.1, WP_083906482.1, WP_018133862.1, WP_018134653.1, WP_018134724.1, WP_018135838.1, WP_018134888.1, WP_018134210.1, WP_026174555.1, WP_026174511.1, WP_043568275.1, WP_018135753.1, WP_018134800.1, WP_018135122.1, WP_018134361.1, WP_018134672.1, WP_018134079.1, WP_026174563.1, WP_018134670.1, WP_018135262.1, WP_026174670.1, WP_018134675.1, WP_043568344.1, WP_018134676.1, WP_018134605.1, WP_018135746.1, WP_026174697.1, WP_018134671.1